One subsystem of AGORA2 Acinetobacter baumannii NIPH 146, a genome-scale metabolic model of Acinetobacter baumannii NIPH 146, version 2.01: 26 reactions and 33 genes.

reaction | equation | compartment | EC | gene rule | PMID
trans-4-Hydroxy-L-proline 2-epimerase | trans-4-hydroxy-L-proline ⇌ cis-4-Hydroxy-D-proline | cytosol | 5.1.1.8 | F979_RS13485 | -
cis-4-Hydroxy-D-proline:oxygen oxidoreductase (deaminating) | cis-4-Hydroxy-D-proline + O2 → 1-Pyrroline-4-hydroxy-2-carboxylate + Hydrogen peroxide + H+ | cytosol | 1.4.3.3 | F979_RS13490 | -
1-Pyrroline-4-hydroxy-2-carboxylate aminohydrolase (decyclizing) | 1-Pyrroline-4-hydroxy-2-carboxylate + H2O + H+ ⇌ 2,5-Dioxopentanoate + Ammonium | cytosol | 3.5.4.22 | F979_RS13470 | -
5-deoxyadenosine nuclosidase | 5-Deoxyadenosine + H2O → 5-deoxyribose + Adenine | cytosol | - | - | -
acetylglutamate kinase | N-acetyl-L-glutamate(2-) + ATP → N-acetyl-L-gamma-glutamyl phosphate(3-) + ADP | cytosol | 2.7.2.8 | 1217639.3.1147_19_1.peg | -
acetylornithine transaminase | N(2)-acetyl-L-ornithine + 2-Oxoglutarate ⇌ 2-acetamido-5-oxopentanoate + L-glutamate | cytosol | 2.6.1.11 | 1217639.3.2553_7.peg | -
glutamate 5-kinase | ATP + L-glutamate → ADP + L-Glutamate 5-phosphate | cytosol | 2.7.2.11 | 1217639.3.3236.peg | -
Glutamate-5-semialdehyde dehydrogenase, reversible | L-Glutamate 5-phosphate + H+ + NADPH ⇌ L-Glutamate 5-semialdehyde + NADP+ + phosphate | cytosol | 1.2.1.41 | 1217639.3.1001.peg | -
Adenosylmethionine Decarboxylase | S-Adenosyl-L-methionine + H+ → S-Adenosylmethioninamine + CO2 | cytosol | 4.1.1.50 | - | -
allophanate hydrolase | Allophanate + H2O + 3 H+ → 2 CO2 + 2 Ammonium | cytosol | 3.5.1.54 | F979_RS13260 or (F979_RS13180 and F979_RS13180) | -
Arginine deiminase | L-arginine + H2O → L-citrulline + Ammonium | cytosol | 3.5.3.6 | - | -
Arginine succinyltransferase | L-arginine + Succinyl-CoA → CoA + H+ + N2-Succinyl-L-arginine | cytosol | 2.3.1.109 | F979_RS04795 or F979_RS12040 | -
Succinylarginine dihydrolase | 2 H2O + 2 H+ + N2-Succinyl-L-arginine → CO2 + 2 Ammonium + N2-Succinyl-L-ornithine | cytosol | 2.6.1.69 | F979_RS04785 | -
Succinylornithine transaminase | 2-Oxoglutarate + N2-Succinyl-L-ornithine → L-glutamate + N2-Succinyl-L-glutamate 5-semialdehyde | cytosol | 2.6.1.81 | F979_RS04800 or F979_RS12035 | -
Succinylglutamic semialdehyde dehydrogenase | H2O + NAD+ + N2-Succinyl-L-glutamate 5-semialdehyde → 2 H+ + NADH + N2-Succinyl-L-glutamate | cytosol | 1.2.1.71 | F979_RS04790 | -
Succinylglutamate desuccinylase | H2O + N2-Succinyl-L-glutamate → L-glutamate + Succinate | cytosol | 3.5.1.96 | F979_RS04780 | -
Carbamate kinase | ATP + CO2 + Ammonium ⇌ ADP + Carbamoyl phosphate + 2 H+ | cytosol | 2.7.2.2 | - | -
L-Erythro-4-Hydroxyglutamate:2-Oxoglutarate Aminotransferase | 2-Oxoglutarate + erythro-4-hydroxy-L-glutamate(1-) → 4-hydroxy-2-oxoglutarate(2-) + L-glutamate | cytosol | 2.6.1.1 | F979_RS07765 or F979_RS20425 or F979_RS14395 or F979_RS06425 or F979_RS14150 | -
2-dehydro-3-deoxy-phosphogluconate aldolase | 4-hydroxy-2-oxoglutarate(2-) ⇌ glyoxylate + Pyruvate | cytosol | 4.1.2.14 | F979_RS09280 and F979_RS09280 | -
methylthioadenosine nucleosidase | 5-Methylthioadenosine + H2O → 5-Methylthio-D-ribose + Adenine | cytosol | 3.2.2.16 | F979_RS06840 and F979_RS06840 | -
ornithine transaminase | 2-Oxoglutarate + Ornithine → L-Glutamate 5-semialdehyde + L-glutamate | cytosol | 2.6.1.13 | - | -
L-ProlineNADP+ 5-oxidoreductase | NADP+ + L-proline ⇌ 1-Pyrroline-5-carboxylate + 2 H+ + NADPH | cytosol | 1.5.1.2 | F979_RS09800 or F979_RS12935 | -
L-ProlineNAD+ 5-Oxidoreductase | NAD+ + L-proline → 1-Pyrroline-5-carboxylate + 2 H+ + NADH | cytosol | 1.5.1.2, 1.5.99.8 | F979_RS12935 or F979_RS09800 | -
Proline Dehydrogenase | FAD + L-proline → 1-Pyrroline-5-carboxylate + FADH2 + H+ | cytosol | 1.5.-.-, 1.5.99.8 | F979_RS14735 | -
Proline dehydrogenase (trans-4-Hydroxy-L-proline) | trans-4-hydroxy-L-proline + FAD ⇌ L-1-Pyrroline-3-hydroxy-5-carboxylate + FADH2 + H+ | cytosol | 1.5.99.8 | F979_RS14735 | -
urease | H2O + 2 H+ + Urea → CO2 + 2 Ammonium | cytosol | 3.5.1.5 | (F979_RS11600 and F979_RS11605 and F979_RS11610) or (F979_RS11595 and F979_RS11625 and F979_RS11620 and F979_RS11615) | -

Subsystem: Arginine and proline metabolism